One subsystem of AGORA2 Helicobacter pylori GAM249T, a genome-scale metabolic model of Helicobacter pylori GAM249T, version 2.01: 4 reactions and 3 genes.
Reactions are grouped by the subsystem they have in other AGORA2 strains.

1. GTP:alpha-D-glucose-1-phosphate guanylyltransferase
   D-Glucose 1-phosphate + GTP + H+ → GDP-glucose + Diphosphate  (cytoplasm)
   Genes: WP_001948821.1 or HMPREF1410_RS08445

2. Glucose-1-Phosphate Thymidylyltransferase, EC 2.7.7.24
   dTTP + D-Glucose 1-phosphate + H+ → dTDP-glucose(2-) + Diphosphate  (cytoplasm)
   MetaNetX MNXR69063

3. DTDPglucose 4, 6-Dehydratase, EC 4.2.1.46
   dTDP-glucose(2-) → dTDP-4-dehydro-6-deoxy-alpha-D-glucose(2-) + H2O  (cytoplasm)
   MetaNetX MNXR5009

4. UDP-4-amino-4-deoxy-L-arabinose--oxoglutarate aminotransferase
   L-glutamate + UDP-4-ketopentose ⇌ 2-Oxoglutarate + UDP-4-amino-4-deoxy-L-arabinose  (cytoplasm)
   Genes: WP_001948013.1

Genes: WP_001948821.1, HMPREF1410_RS08445, WP_001948013.1

Subsystem: Nucleotide sugar metabolism